One subsystem of Path2Models BMID000000142082, a genome-scale metabolic model of Nocardia brasiliensis ATCC 700358: 11 reactions and 5 genes.
The model assigns no subsystems; reactions are grouped by the KEGG pathway of their KEGG reaction, so a group may be only a fragment of its pathway. Arrows are two-way because the pipeline did not curate directions.

1. R07858
   Isorenieratene ⇌ beta-Isorenieratene  (intracellular)
   Genes: O3I_023370

2. R07857
   all-trans-beta-carotene ⇌ beta-Isorenieratene  (intracellular)
   Genes: O3I_023370

3. carotenoid beta-end group lyase (decyclizing), EC 5.5.1.-, 5.5.1.19
   neurosporene ⇌ beta-zeacarotene  (intracellular)
   Genes: O3I_004140 or O3I_027635

4. carotenoid beta-end group lyase (decyclizing), EC 5.5.1.19
   beta-zeacarotene ⇌ 7,8-Dihydro-beta-carotene  (intracellular)
   Genes: O3I_004140 or O3I_027635

5. carotenoid beta-end group lyase (decyclizing), EC 5.5.1.19
   all-trans-beta-carotene ⇌ gamma-carotene  (intracellular)
   Genes: O3I_004140 or O3I_027635

6. R07541
   gamma-carotene ⇌ Chlorobactene  (intracellular)
   Genes: O3I_023370

7. carotenoid beta-end group lyase (decyclizing), EC 5.5.1.19
   lycopene ⇌ gamma-carotene  (intracellular)
   Genes: O3I_004140 or O3I_027635

8. carotenoid beta-end group lyase (decyclizing), EC 5.5.1.-, 5.5.1.19
   delta-carotene ⇌ alpha-carotene  (intracellular)
   Genes: O3I_004140 or O3I_027635

9. Geranylgeranyl-diphosphate:geranylgeranyl-diphosphate geranylgeranyltransferase, EC 2.5.1.32, 2.5.1.99
   2 Geranylgeranyl diphosphate ⇌ diphosphate(3-) + (1R,2R,3R)-prephytoene diphosphate  (intracellular)
   Genes: O3I_011545 or O3I_023385

10. prephytoene diphosphate:geranylgeranyl-diphosphate geranylgeranyltransferase, EC 2.5.1.32
   diphosphate(3-) + 15-cis-phytoene ⇌ (1R,2R,3R)-prephytoene diphosphate  (intracellular)
   Genes: O3I_011545 or O3I_023385

11. prephytoene diphosphate:geranylgeranyl-diphosphate geranylgeranyltransferase, EC 2.5.1.32, 2.5.1.99
   diphosphate(3-) + all-trans-phytoene ⇌ (1R,2R,3R)-prephytoene diphosphate  (intracellular)
   Genes: O3I_011545 or O3I_023385

Subsystem: Carotenoid biosynthesis